Lipopolysaccharide biosynthesis in Acinetobacter baumannii Naval 72
Subsystem of AGORA2 Acinetobacter baumannii Naval 72, a genome-scale metabolic model of Acinetobacter baumannii Naval 72, version 2.01. It holds 30 reactions and 12 genes.

- D-Arabinose 5-phosphate + Water + Phosphoenolpyruvate <=> 3-Deoxy-D-manno-octulosonate 8-phosphate + hydrogenphosphate in the cytosol. 3-deoxy-D-manno-octulosonic-acid 8-phosphate synthease, reversible (EC 2.5.1.55), encoded by ACINNAV72_RS06375. MetaNetX MNXR3176.
- Water + 3-Deoxy-D-manno-octulosonate 8-phosphate => 3-Deoxy-D-manno-2-octulosonate + hydrogenphosphate in the cytosol. 3-deoxy-manno-octulosonate-8-phosphatase (EC 3.1.3.45), encoded by ACINNAV72_RS21180. MetaNetX MNXR3175.
- CTP + 3-Deoxy-D-manno-2-octulosonate => CMP-3-deoxy-D-manno-octulosonate + Diphosphate in the cytosol. 3-deoxy-manno-octulosonate cytidylyltransferase (EC 2.7.7.38), encoded by ACINNAV72_RS05065. MetaNetX MNXR69298.
- CMP-3-deoxy-D-manno-octulosonate + KDO-lipid IV(A) <=> CMP + proton + KDO(2)-lipid IV(A) in the cytosol. 3-deoxy-D-manno-octulosonic acid transferase (EC 2.4.99.13), no gene assigned. MetaNetX MNXR3620.
- Dodecanoyl-ACP (n-C12:0ACP) + KDO(2)-lipid IV(A) => acyl carrier protein + KDO(2)-lipid IV(A) with laurate in the cytosol. Endotoxin Synthesis (lauroyl transferase) (EC 2.3.1.-), encoded by ACINNAV72_RS13550 or ACINNAV72_RS21260 or ACINNAV72_RS14505. MetaNetX MNXR37169.
- KDO(2)-lipid IV(A) with laurate + Myristoyl-ACP (n-C14:0ACP) => acyl carrier protein + KDO(2)-lipid (A) in the cytosol. Endotoxin Synthesis (myristoyl transferase) (EC 2.3.1.-), no gene assigned. MetaNetX MNXR26675.
- ADP-L-glycero-D-manno-heptose + KDO(2)-lipid (A) => ADP + proton + heptosyl-kdo2-lipidA in the cytosol. heptosyltransferase I (LPS core synthesis) (EC 2.4.1.-), no gene assigned. MetaNetX MNXR2941.
- ADP-L-glycero-D-manno-heptose + heptosyl-kdo2-lipidA => ADP + proton + heptosyl-heptosyl-kdo2-lipidA in the cytosol. heptosyltransferase II (LPS core synthesis) (EC 2.4.1.-), no gene assigned. MetaNetX MNXR2942.
- ATP + heptosyl-heptosyl-kdo2-lipidA => ADP + proton + phospho-heptosyl-heptosyl-kdo2-lipidA in the cytosol. LPS heptose kinase I (LPS core synthesis) (EC 2.7.1.166), no gene assigned. MetaNetX MNXR69227.
- ADP-L-glycero-D-manno-heptose + phospho-heptosyl-heptosyl-kdo2-lipidA => ADP + proton + heptosyl-phospho-heptosyl-heptosyl-kdo2-lipidA in the cytosol. heptosyltransferase III (LPS core synthesis) (EC 2.4.1.-), no gene assigned. MetaNetX MNXR83108.
- ATP + heptosyl-phospho-heptosyl-heptosyl-kdo2-lipidA => ADP + proton + phospho-heptosyl-phospho-heptosyl-heptosyl-kdo2-lipidA in the cytosol. LPS heptose kinase II (LPS core synthesis) (EC 2.7.1.167), no gene assigned. MetaNetX MNXR69228.
- CMP-3-deoxy-D-manno-octulosonate + phospho-heptosyl-phospho-heptosyl-heptosyl-kdo2-lipidA => CMP + proton + kdo-phospho-heptosyl-phospho-heptosyl-heptosyl-kdo2-lipidA in the cytosol. 3-deoxy-D-manno-octulosonic acid transferase III (LPS core biosynthesis) (EC 2.4.99.12), no gene assigned. MetaNetX MNXR69478.
- dTDP-L-rhamnose + kdo-phospho-heptosyl-phospho-heptosyl-heptosyl-kdo2-lipidA => dTDP + proton + inner core oligosaccharide lipid A (E coli) in the cytosol. rhamnosyltransferase I (LPS core biosynthesis) (EC 2.4.1.-), no gene assigned. MetaNetX MNXR94267.
- inner core oligosaccharide lipid A (E coli) + UDPglucose => glucosyl-inner core oligosaccharide lipid A + proton + UDP in the cytosol. glucosyltransferase I (LPS core synthesis) (EC 2.4.1.-), no gene assigned. MetaNetX MNXR94192.
- glucosyl-inner core oligosaccharide lipid A + UDPglucose => galactosyl-glucosyl-inner core oligosaccharide lipid A + proton + UDP in the cytosol. galactosyltransferase I (LPS core synthesis) (EC 2.4.1.-), no gene assigned. MetaNetX MNXR69104.
- galactosyl-glucosyl-inner core oligosaccharide lipid A + UDPglucose => glucosyl-galactosyl-glucosyl-inner core oligosaccharide lipid A + proton + UDP in the cytosol. glucosyltransferase II (LPS core synthesis) (EC 2.4.1.-), no gene assigned. MetaNetX MNXR69158.
- glucosyl-galactosyl-glucosyl-inner core oligosaccharide lipid A + UDPglucose => glucosyl-glucosyl-galactosyl-glucosyl-inner core oligosaccharide lipid A + proton + UDP in the cytosol. glucosyltransferase III (LPS core synthesis) (EC 2.4.1.-), no gene assigned. MetaNetX MNXR69159.
- ADP-L-glycero-D-manno-heptose + glucosyl-glucosyl-galactosyl-glucosyl-inner core oligosaccharide lipid A => ADP + core oligosaccharide lipid A + proton in the cytosol. heptosyltransferase IV (LPS core synthesis) (EC 2.4.1.56), no gene assigned. MetaNetX MNXR83109.
- CMP-3-deoxy-D-manno-octulosonate + 2,3,23-Tetrakis(beta-hydroxymyristoyl)-D-glucosaminyl-1,6-beta-D-glucosamine 1,4-bisphosphate => CMP + proton + KDO-lipid IV(A) in the cytosol. 3-deoxy-D-manno-octulosonic acid transferase (EC 2.4.99.12), no gene assigned. MetaNetX MNXR3619.
- Sedoheptulose 7-phosphate <=> D-Glycero-D-manno-heptose 7-phosphate in the cytosol. sedoheptulose 7-phosphate isomerase (reversible) (EC 5.3.1.-), no gene assigned. MetaNetX MNXR19002.
- ATP + D-Glycero-D-manno-heptose 7-phosphate => ADP + D-Glycero-D-manno-heptose 1,7-bisphosphate + proton in the cytosol. D-glycero-D-manno-heptose 7-phosphate kinase (EC 2.7.1.167, 2.7.7.70), no gene assigned. MetaNetX MNXR58824.
- D-Glycero-D-manno-heptose 1,7-bisphosphate + Water => D-Glycero-D-manno-heptose 1-phosphate + hydrogenphosphate in the cytosol. D-glycero-D-manno-heptose 1,7-bisphosphate phosphatase (EC 3.1.3.82, 3.1.3.83), no gene assigned. MetaNetX MNXR2786.
- ATP + D-Glycero-D-manno-heptose 1-phosphate + proton => ADP-D-glycero-D-manno-heptose + Diphosphate in the cytosol. D-glycero-D-manno-hepose 1-phosphate adenyltransferase (EC 2.7.1.167, 2.7.7.70), no gene assigned. MetaNetX MNXR74523.
- ADP-D-glycero-D-manno-heptose => ADP-L-glycero-D-manno-heptose in the cytosol. ADP-D-glycero-D-manno-heptose epimerase (EC 5.1.3.20), no gene assigned. MetaNetX MNXR74422.
- dTDP-4-dehydro-6-deoxy-L-mannose(2-) + proton + Nicotinamide adenine dinucleotide phosphate - reduced <=> dTDP-L-rhamnose + Nicotinamide adenine dinucleotide phosphate in the cytosol. dTDP-4-dehydrorhamnose reductase, reversible (EC 1.1.1.133), encoded by ACINNAV72_RS16150. MetaNetX MNXR69950.
- Water + UDP-3-O-(3-hydroxytetradecanoyl)-N-acetylglucosamine => Acetate + UDP-3-O-(3-hydroxytetradecanoyl)-D-glucosamine in the cytosol. UDP-3-O-acetylglucosamine deacetylase (EC 3.5.1.108), encoded by ACINNAV72_RS10485. MetaNetX MNXR56025.
- (R)-3-Hydroxytetradecanoyl-[acyl-carrier protein] + UDP-3-O-(3-hydroxytetradecanoyl)-D-glucosamine => acyl carrier protein + proton + UDP-2,3-bis(3-hydroxytetradecanoyl)glucosamine in the cytosol. UDP-3-O-(3-hydroxymyristoyl)glucosamine acyltransferase (EC 2.3.1.191), encoded by ACINNAV72_RS06745. MetaNetX MNXR38093.
- 2,3-Bis(3-hydroxytetradecanoyl)-beta-D-glucosaminyl 1-phosphate + UDP-2,3-bis(3-hydroxytetradecanoyl)glucosamine => proton + Lipid A Disaccharide + UDP in the cytosol. Lipid A disaccaride synthase (EC 2.4.1.182), encoded by ACINNAV72_RS05510. MetaNetX MNXR55674.
- ATP + Lipid A Disaccharide => ADP + proton + 2,3,23-Tetrakis(beta-hydroxymyristoyl)-D-glucosaminyl-1,6-beta-D-glucosamine 1,4-bisphosphate in the cytosol. Tetraacyldisaccharide 4kinase (EC 2.7.1.130), encoded by ACINNAV72_RS05060. MetaNetX MNXR5010.
- Water + UDP-2,3-bis(3-hydroxytetradecanoyl)glucosamine => 2 proton + 2,3-Bis(3-hydroxytetradecanoyl)-beta-D-glucosaminyl 1-phosphate + UMP in the cytosol. UDP-sugar hydrolase (EC 3.6.1.45), encoded by ACINNAV72_RS07545. MetaNetX MNXR5314.

Genes: ACINNAV72_RS13550, ACINNAV72_RS21260, ACINNAV72_RS14505, ACINNAV72_RS05065, ACINNAV72_RS21180, ACINNAV72_RS06375, ACINNAV72_RS05510, ACINNAV72_RS16150, ACINNAV72_RS05060, ACINNAV72_RS06745, ACINNAV72_RS10485, ACINNAV72_RS07545